One subsystem of AGORA2 Lactobacillus paracasei subsp paracasei Lpp225, a genome-scale metabolic model of Lactobacillus paracasei subsp paracasei Lpp225, version 2.01: 3 reactions and 9 genes.
Reactions are grouped by the subsystem they have in other AGORA2 strains.

1. Biotin-amide amidohydrolase
   Biotin amide + H2O ⇌ Biotin + Ammonium  (cytoplasm)
   Genes: WP_003566065.1 or WP_003574685.1 or WP_016387848.1 or LPP225_RS09955 or LPP225_RS03350 or WP_016388278.1

2. biotin-carboxyl-carrier-protein:carbon-dioxide ligase (ADP-forming)
   Holocarboxylase (biotin covalent bound to Lys residue of apoC) + ATP + Bicarbonate → ADP + Carboxybiotin-carboxyl-carrier protein + H+ + phosphate  (cytoplasm)
   Genes: (LPP225_RS06400 and unknown gene and LPP225_RS06390 and unknown gene) or WP_016387964.1

3. Biotinidase (Biotin), EC 3.5.1.12
   Biocytin + H2O → Biotin + L-lysine  (cytoplasm)
   Genes: LPP225_RS09955 or LPP225_RS03350 or WP_016388278.1 or WP_003574685.1 or WP_003566065.1 or WP_016387848.1

Subsystem: Biotin metabolism